Brucella melitensis 16M SEED model (ModelSEED/ProjectNotebooks): Methylglyoxal Metabolism
Organism: Brucella melitensis
4 reactions and 6 genes.

reaction | equation | compartment | EC | gene rule | PMID
rxn01834: (R)-S-Lactoylglutathione methylglyoxal-lyase (isomerizing) | (R)-S-Lactoylglutathione <=> GSH + 2-Oxopropanal | cytosol | 4.4.1.5 | peg.1887 or peg.729 | -
rxn01053: (S)-lactaldehyde:NAD+ oxidoreductase | H2O + NAD + L-Lactaldehyde <=> NADH + 2 H+ + L-Lactate | cytosol | 1.2.1.22 | peg.1739 or peg.2448 | -
rxn01274: S-(2-Hydroxyacyl)glutathione hydrolase | H2O + (R)-S-Lactoylglutathione => GSH + H+ + D-Lactate | cytosol | 3.1.2.6 | peg.129 | -
rxn00748: Glycerone-phosphate phospho-lyase | Glycerone-phosphate => Phosphate + H+ + 2-Oxopropanal | cytosol | 4.2.3.3 | peg.2311 | -